Pentose phosphate pathway in Bacteroides vulgatus ERR2221256
Subsystem of AGORA2 Bacteroides vulgatus ERR2221256, a genome-scale metabolic model of Bacteroides vulgatus ERR2221256, version 2.01. It holds 20 reactions and 21 genes.

1. Deoxyribokinase, EC 2.7.1.15
   ATP + 2-deoxy-D-ribose → 2-deoxy-D-ribose 5-phosphate(2-) + ADP + H+  (cytosol)
   Genes: ERR2221256.contigs.RAST.CDS.3763

2. 2-Deoxy-D-ribose-5-phosphate acetaldehyde-lyase, EC 4.1.2.4
   2-deoxy-D-ribose 5-phosphate(2-) ⇌ Acetaldehyde + Glyceraldehyde 3-phosphate  (cytosol)
   Genes: ERR2221256.contigs.RAST.CDS.3046

3. Transaldolase, EC 2.2.1.2
   Glyceraldehyde 3-phosphate + Sedoheptulose 7-phosphate ⇌ D-Erythrose 4-phosphate + D-Fructose 6-phosphate  (cytosol)
   Genes: ERR2221256.contigs.RAST.CDS.977

4. Sedoheptulose 1,7-bisphosphate D-glyceraldehyde-3-phosphate-lyase, EC 4.1.2.13
   Sedoheptulose 1,7-bisphosphate ⇌ Dihydroxyacetone phosphate + D-Erythrose 4-phosphate  (cytosol)
   Genes: ERR2221256.contigs.RAST.CDS.3144 or (ERR2221256.contigs.RAST.CDS.1417 or ERR2221256.contigs.RAST.CDS.4438)

5. Transketolase, EC 2.2.1.1
   D-Erythrose 4-phosphate + D-xylulose 5-phosphate(2-) ⇌ D-Fructose 6-phosphate + Glyceraldehyde 3-phosphate  (cytosol)
   Genes: ERR2221256.contigs.RAST.CDS.3355 or ERR2221256.contigs.RAST.CDS.2247 or ERR2221256.contigs.RAST.CDS.2248

6. Transketolase, EC 2.2.1.1
   alpha-D-Ribose 5-phosphate + D-xylulose 5-phosphate(2-) ⇌ Glyceraldehyde 3-phosphate + Sedoheptulose 7-phosphate  (cytosol)
   Genes: ERR2221256.contigs.RAST.CDS.3355 or ERR2221256.contigs.RAST.CDS.2247 or ERR2221256.contigs.RAST.CDS.2248

7. ATPSedoheptulose 7-phosphate 1-phosphotransferase, EC 2.7.1.11
   ATP + Sedoheptulose 7-phosphate → ADP + H+ + Sedoheptulose 1,7-bisphosphate  (cytosol)
   Genes: ERR2221256.contigs.RAST.CDS.1413 or ERR2221256.contigs.RAST.CDS.2851 or ERR2221256.contigs.RAST.CDS.2891 or ERR2221256.contigs.RAST.CDS.2568

8. 2-dehydro-3-deoxy-phosphogluconate aldolase, EC 4.1.2.14
   2-Dehydro-3-deoxy-D-gluconate 6-phosphate → Glyceraldehyde 3-phosphate + Pyruvate  (cytosol)

9. beta-D-Glucose-6-phosphateNADP+ 1-oxoreductase, EC 1.1.1.49
   beta-D-glucose 6-phosphate + NADP+ ⇌ 6-phospho-D-glucono-1,5-lactone + H+ + NADPH  (cytosol)
   Genes: ERR2221256.contigs.RAST.CDS.4293

10. 6-Phosphogluconolactonase, EC 3.1.1.31
   6-phospho-D-glucono-1,5-lactone + H2O → 6-Phospho-D-gluconate + H+  (cytosol)
   Genes: ERR2221256.contigs.RAST.CDS.4294

11. Phosphogluconate Dehydrogenase, EC 1.1.1.351, 1.1.1.44
   6-Phospho-D-gluconate + NADP+ → CO2 + NADPH + D-ribulose 5-phosphate(2-)  (cytosol)
   Genes: ERR2221256.contigs.RAST.CDS.4292

12. Ribulose 5-Phosphate 3-Epimerase, EC 5.1.3.1
   D-ribulose 5-phosphate(2-) ⇌ D-xylulose 5-phosphate(2-)  (cytosol)
   Genes: ERR2221256.contigs.RAST.CDS.1867

13. Ribose-5-Phosphate Isomerase, EC 5.3.1.6
   alpha-D-Ribose 5-phosphate ⇌ D-ribulose 5-phosphate(2-)  (cytosol)
   Genes: ERR2221256.contigs.RAST.CDS.3356

14. phosphogluconate dehydrogenase, NAD-dependent
   6-Phospho-D-gluconate + NAD+ → CO2 + NADH + D-ribulose 5-phosphate(2-)  (cytosol)
   Genes: ERR2221256.contigs.RAST.CDS.4292

15. glucose 6-phosphate dehydrogenase
   D-Glucose 6-phosphate + NADP+ → 6-phospho-D-glucono-1,5-lactone + H+ + NADPH  (cytosol)
   Genes: ERR2221256.contigs.RAST.CDS.4293

16. Ribokinase, EC 2.7.1.15
   ATP + D-ribose → ADP + H+ + alpha-D-Ribose 5-phosphate  (cytosol)
   Genes: ERR2221256.contigs.RAST.CDS.3763

17. Phosphoribosylpyrophosphate Synthetase, EC 2.7.6.1
   ATP + alpha-D-Ribose 5-phosphate ⇌ AMP + H+ + 5-Phospho-alpha-D-ribose 1-diphosphate  (cytosol)
   Genes: ERR2221256.contigs.RAST.CDS.469

18. D-Ribulokinase, EC 2.7.1.47
   ATP + D-ribulose → ADP + H+ + D-ribulose 5-phosphate(2-)  (cytosol)
   Genes: ERR2221256.contigs.RAST.CDS.3354

19. L-ribulokinase (L-ribulose), EC 2.7.1.16
   ATP + L-Ribulose → ADP + H+ + L-Ribulose 5-phosphate  (cytosol)
   Genes: ERR2221256.contigs.RAST.CDS.3354

20. Xylulokinase, EC 2.7.1.17
   ATP + D-xylulose → ADP + H+ + D-xylulose 5-phosphate(2-)  (cytosol)
   Genes: ERR2221256.contigs.RAST.CDS.4376